Gut microbiome atlas model msp_0934: Galactose metabolism
Organism: Bacteroides salanitronis (metagenomic species pangenome msp_0934)
19 reactions.
The model file names no subsystems; reactions are grouped by the subsystem or pathway that their identifiers have in BiGG, VMH, KEGG or MetaCyc, so a group may be only a fragment of its pathway.

1. UDPglucose 4-epimerase, EC 5.1.3.2
   UDP-glucose <=> UDP-galactose  (cytosol)

2. UDP-D-galactopyranose furanomutase, EC 5.4.99.9
   UDP-galactose <=> UDP-D-galacto-1,4-furanose  (cytosol)

3. Galactosylglycerol galactohydrolase, EC 3.2.1.22
   H2O + Galactosylglycerol => Glycerol + Galactose  (cytosol)

4. ATP:D-galactose 1-phosphotransferase, EC 2.7.1.6
   ATP + Galactose => ADP + D-Galactose 1-phosphate  (cytosol)

5. 1-alpha-D-Galactosyl-myo-inositol galactohydrolase, EC 3.2.1.22
   H2O + Galactinol => Galactose + L-Inositol  (cytosol)

6. Epimelibiose galactohydrolase, EC 3.2.1.22
   H2O + Epimelibiose => Galactose + D-Mannose  (cytosol)

7. Melibiitol galactohydrolase, EC 3.2.1.22
   H2O + Melibiitol => Galactose + Sorbitol  (cytosol)

8. ATP:D-tagatose-6-phosphate 1-phosphotransferase, EC 2.7.1.11, 2.7.1.144, 2.7.1.145, 2.7.1.56
   ATP + D-Tagatose 6-phosphate => ADP + D-Tagatose 1,6-biphosphate  (cytosol)

9. D-Tagatose 1,6-bisphosphate triosephosphate lyase, EC 4.1.2.40
   D-Tagatose 1,6-biphosphate <=> Glycerone-phosphate + Glyceraldehyde3-phosphate  (cytosol)

10. ITP:D-Tagatose 6-phosphate 1-phosphotransferase, EC 2.7.1.11
   ITP + D-Tagatose 6-phosphate <=> IDP + D-Tagatose 1,6-biphosphate  (cytosol)

11. CTP:D-Tagatose 6-phosphate 1-phosphotransferase, EC 2.7.1.11
   CTP + D-Tagatose 6-phosphate => CDP + D-Tagatose 1,6-biphosphate  (cytosol)

12. UTP:D-Tagatose 6-phosphate 1-phosphotransferase, EC 2.7.1.11
   UTP + D-Tagatose 6-phosphate => UDP + D-Tagatose 1,6-biphosphate  (cytosol)

13. a-galactosidase (stachyose), EC 3.2.1.22
   H2O + Stachyose => Galactose + Melitose  (cytosol)

14. Raffinose galactohydrolase, EC 3.2.1.22
   H2O + Melitose => Sucrose + Galactose  (cytosol)

15. alpha-D-Glucoside glucohydrolase, EC 3.2.1.20, 3.2.1.26, 3.2.1.48
   H2O + Sucrose => D-Glucose + D-Fructose  (cytosol)

16. rxn03838, EC 3.2.1.22
   H2O + Manninotriose => Galactose + Melibiose  (cytosol)

17. alpha-D-Glucoside glucohydrolase, EC 3.2.1.20, 3.2.1.22
   H2O + Melibiose => D-Glucose + Galactose  (cytosol)

18. Protein-N(pai)-phosphohistidine:sugar N(pai)-phosphotransferase, EC 2.7.1.69
   H+ + Dulcose + Protein N-pros-phosphohistidine => Galactitol 1-phosphate + Protein histidine  (cytosol)

19. Protein-N(pai)-phosphohistidine:D-Galactosamine, EC 2.7.1.69
   H+ + D-Chondrosamine + Protein N-pros-phosphohistidine => D-Galactosamine 6-phosphate + Protein histidine  (cytosol)